Lysine biosynthesis in an organism or community that the file does not name
Subsystem of model_spneumoniaeR6 (BioSystemsUM/biomeneco), a genome-scale metabolic model of an organism or community that the file does not name. It holds 12 reactions and 7 genes.

1. ATP+L-Aspartate=>ADP+4-Phospho-L-aspartate, EC 2.7.2.4
   L-Aspartate + ATP => 4-Phospho-L-aspartate + ADP  (inlasmic)
   Genes: lysC
   KEGG R00480

2. 4-Phospho-L-aspartate+NADPH+H+=>L-Aspartate4-semialdehyde+Orthophosphate+NADP+, EC 1.2.1.11
   H+ + 4-Phospho-L-aspartate + NADPH => NADP+ + L-Aspartate 4-semialdehyde + Orthophosphate  (inlasmic)
   Genes: asd
   KEGG R02291

3. L-Aspartate4-semialdehyde+NADPH+H+=>L-Homoserine+NADP+, EC 1.1.1.3
   H+ + L-Aspartate 4-semialdehyde + NADPH => L-Homoserine + NADP+  (inlasmic)
   Genes: hom
   KEGG R01775

4. L-Aspartate4-semialdehyde+NADH+H+=>L-Homoserine+NAD+, EC 1.1.1.3
   NADH + H+ + L-Aspartate 4-semialdehyde => L-Homoserine + NAD+  (inlasmic)
   Genes: hom
   KEGG R01773

5. L-Aspartate4-semialdehyde+Pyruvate=>(2S,4S)-4-Hydroxy-2,3,4,5-tetrahydrodipicolinate+H2O, EC 4.3.3.7
   Pyruvate + L-Aspartate 4-semialdehyde => H2O + (2S,4S)-4-Hydroxy-2,3,4,5-tetrahydrodipicolinate  (inlasmic)
   KEGG R10147

6. (2S,4S)-4-Hydroxy-2,3,4,5-tetrahydrodipicolinate+NADPH+H+=>2,3,4,5-Tetrahydrodipicolinate+NADP++H2O, EC 1.3.1.26
   (2S,4S)-4-Hydroxy-2,3,4,5-tetrahydrodipicolinate + H+ + NADPH => H2O + 2,3,4,5-Tetrahydrodipicolinate + NADP+  (inlasmic)
   Genes: dapB
   KEGG R04199

7. 2,3,4,5-Tetrahydrodipicolinate+Acetyl-CoA+H2O=>N-Acetyl-L-2-amino-6-oxopimelate+CoA, EC 2.3.1.89
   H2O + 2,3,4,5-Tetrahydrodipicolinate + Acetyl-CoA => CoA + N-Acetyl-L-2-amino-6-oxopimelate  (inlasmic)
   Genes: dapD
   KEGG R04364

8. N-Acetyl-L-2-amino-6-oxopimelate+L-Glutamate=>N6-Acetyl-LL-2,6-diaminoheptanedioate+2-Oxoglutarate
   N-Acetyl-L-2-amino-6-oxopimelate + L-Glutamate => 2-Oxoglutarate + N6-Acetyl-LL-2,6-diaminoheptanedioate  (inlasmic)
   KEGG R04467

9. N6-Acetyl-LL-2,6-diaminoheptanedioate+H2O<=>Acetate+LL-2,6-Diaminoheptanedioate, EC 3.5.1.47
   H2O + N6-Acetyl-LL-2,6-diaminoheptanedioate <=> LL-2,6-Diaminoheptanedioate + Acetate  (inlasmic)
   Genes: hipO
   KEGG R02733

10. LL-2,6-Diaminoheptanedioate<=>meso-2,6-Diaminoheptanedioate, EC 5.1.1.7
   LL-2,6-Diaminoheptanedioate <=> meso-2,6-Diaminoheptanedioate  (inlasmic)
   KEGG R02735

11. meso-2,6-Diaminoheptanedioate=>L-Lysine+CO2, EC 4.1.1.20
   meso-2,6-Diaminoheptanedioate => L-Lysine + CO2  (inlasmic)
   Genes: lysA
   KEGG R00451

12. (2S,4S)-4-Hydroxy-2,3,4,5-tetrahydrodipicolinate+NADH+H+=>2,3,4,5-Tetrahydrodipicolinate+NAD++H2O, EC 1.3.1.26
   NADH + (2S,4S)-4-Hydroxy-2,3,4,5-tetrahydrodipicolinate + H+ => H2O + 2,3,4,5-Tetrahydrodipicolinate + NAD+  (inlasmic)
   Genes: dapB
   KEGG R04198

Genes: hipO, lysC, dapD, lysA, asd, dapB, hom